Liao2011 - Genome-scale metabolic reconstruction of Klebsiella pneumoniae (iYL1228) (BioModels BIOMD0000001094): Transport reactions (part 5 of 6)
Organism: Klebsiella pneumoniae
657 reactions and 358 genes.

447. mannitol transport via PEP:Pyr PTS (periplasm) (MNLptspp)
   D-Mannitol [periplasm] + Phosphoenolpyruvate [cytoplasm] → D-Mannitol 1-phosphate [cytoplasm] + Pyruvate [cytoplasm]
   Genes: KPN_02763 and KPN_03942 and KPN_02762

448. Manganese (Mn+2) transport via diffusion (extracellular to periplasm) (MNtex)
   Mn2+ [extracellular] ⇌ Mn2+ [periplasm]
   Genes: KPN_00282 or KPN_02636 or KPN_02430 or KPN_00956 or KPN_01445

449. manganese transport in via permease (no H+) (MN2tpp)
   Mn2+ [periplasm] → Mn2+ [cytoplasm]
   Genes: KPN_03453

450. manganese (Mn+2) transport out via proton antiport (periplasm) (MN2t3pp)
   H+ [periplasm] + Mn2+ [cytoplasm] → H+ [cytoplasm] + Mn2+ [periplasm]
   Genes: KPN_04222 or KPN_00756

451. manganese (Mn+2) transport in via proton symport (periplasm) (MNt2pp)
   H+ [periplasm] + Mn2+ [periplasm] → H+ [cytoplasm] + Mn2+ [cytoplasm]
   Genes: KPN_02743

452. molybdate transport via diffusion (extracellular to periplasm) (MOBDtex)
   Molybdate [extracellular] ⇌ Molybdate [periplasm]
   Genes: KPN_00282 or KPN_02636 or KPN_02430 or KPN_00956 or KPN_01445

453. molybdate transport via ABC system (periplasm) (MOBDabcpp), EC 3.6.3.29
   ATP [cytoplasm] + H2O [cytoplasm] + Molybdate [periplasm] → ADP [cytoplasm] + H+ [cytoplasm] + Molybdate [cytoplasm] + Phosphate [cytoplasm]
   Genes: (KPN_02770 and KPN_02771 and KPN_02773 and KPN_02772) or (KPN_02770 and KPN_02771 and KPN_04008 and KPN_02772) or (KPN_00778 and KPN_00779 and KPN_00777)

454. murein polymerizing transglycosylase (MPTG)
   2 Undecaprenyl-diphospho-N-acetylmuramoyl-(N-acetylglucosamine)-L-ala-D-glu-meso-2,6-diaminopimeloyl-D-ala-D-ala [cytoplasm] → 2 H+ [cytoplasm] + two linked disacharide pentapeptide murein units (uncrosslinked, middle of chain) [periplasm] + 2 Undecaprenyl diphosphate [cytoplasm]
   Genes: KPN_00164 or KPN_02849 or KPN_03767

455. murein polymerizing transglycosylase 2 (three linked units) (MPTG2)
   two linked disacharide pentapeptide murein units (uncrosslinked, middle of chain) [periplasm] + Undecaprenyl-diphospho-N-acetylmuramoyl-(N-acetylglucosamine)-L-ala-D-glu-meso-2,6-diaminopimeloyl-D-ala-D-ala [cytoplasm] → H+ [cytoplasm] + three linked disacharide pentapeptide murein units (uncrosslinked, middle of chain) [periplasm] + Undecaprenyl diphosphate [cytoplasm]
   Genes: KPN_02849 or KPN_00164 or KPN_03767

456. methanesulfonate transport via diffusion (extracellular to periplasm) (MSO3tex)
   methanesulfonate [extracellular] ⇌ methanesulfonate [periplasm]
   Genes: KPN_00282 or KPN_02636 or KPN_02430 or KPN_00956 or KPN_01445

457. methanesulfonate transport via ABC system (periplasm) (MSO3abcpp)
   ATP [cytoplasm] + H2O [cytoplasm] + methanesulfonate [periplasm] → ADP [cytoplasm] + H+ [cytoplasm] + methanesulfonate [cytoplasm] + Phosphate [cytoplasm]
   Genes: KPN_00972 and KPN_00970 and KPN_00969

458. nitrious oxide transport via diffusion (extracellular to periplasm) (N2Otex)
   Nitrous oxide [extracellular] ⇌ Nitrous oxide [periplasm]
   Genes: KPN_00282 or KPN_02636 or KPN_02430 or KPN_00956 or KPN_01445

459. nitrious oxide transport (diffusion) (N2Otpp)
   Nitrous oxide [periplasm] ⇌ Nitrous oxide [cytoplasm]
   Genes: KPN_SPONT

460. Nicotinic acid transport via diffusion (extracellular to periplasm) (NACtex)
   Nicotinate [extracellular] ⇌ Nicotinate [periplasm]
   Genes: KPN_00282 or KPN_02636 or KPN_02430 or KPN_00956 or KPN_01445

461. Nicotinic acid uptake (periplasm) (NACtpp)
   Nicotinate [periplasm] → Nicotinate [cytoplasm]

462. NADH dehydrogenase (ubiquinone-8 & 3 protons) (periplasm) (NADH16pp), EC 1.6.5.3
   4 H+ [cytoplasm] + Nicotinamide adenine dinucleotide - reduced [cytoplasm] + Ubiquinone-8 [cytoplasm] → 3 H+ [periplasm] + Nicotinamide adenine dinucleotide [cytoplasm] + Ubiquinol-8 [cytoplasm]
   Genes: KPN_02667 and KPN_02670 and KPN_02677 and KPN_02666 and KPN_02674 and KPN_02671 and KPN_02669 and KPN_02676 and KPN_02673 and KPN_02672 and KPN_02678 and KPN_02675 and KPN_02668

463. NADH dehydrogenase (demethylmenaquinone-8 & 3 protons) (periplasm) (NADH18pp), EC 1.6.5.3
   2-Demethylmenaquinone 8 [cytoplasm] + 4 H+ [cytoplasm] + Nicotinamide adenine dinucleotide - reduced [cytoplasm] → 2-Demethylmenaquinol 8 [cytoplasm] + 3 H+ [periplasm] + Nicotinamide adenine dinucleotide [cytoplasm]
   Genes: KPN_02667 and KPN_02670 and KPN_02677 and KPN_02666 and KPN_02674 and KPN_02671 and KPN_02676 and KPN_02669 and KPN_02673 and KPN_02672 and KPN_02678 and KPN_02675 and KPN_02668

464. NADH: quinone oxidoreductas, NQR-type (NADHNQR)
   4 H+ [cytoplasm] + Sodium [cytoplasm] + Nicotinamide adenine dinucleotide - reduced [cytoplasm] + Ubiquinone-8 [cytoplasm] ⇌ 3 H+ [periplasm] + Sodium [periplasm] + Nicotinamide adenine dinucleotide [cytoplasm] + Ubiquinol-8 [cytoplasm]
   Genes: KPN_00240 and KPN_00243 and KPN_00241 and KPN_00244 and KPN_00242 and KPN_00239

465. sodium proton antiporter (H:NA is 1.5) (periplasm) (NAt3_1p5pp)
   3 H+ [periplasm] + 2 Sodium [cytoplasm] → 3 H+ [cytoplasm] + 2 Sodium [periplasm]
   Genes: KPN_02312

466. sodium proton antiporter (H:NA is 2) (periplasm) (NAt3_2pp)
   2 H+ [periplasm] + Sodium [cytoplasm] → 2 H+ [cytoplasm] + Sodium [periplasm]
   Genes: KPN_00016

467. sodium transport out via proton antiport (cytoplasm to periplasm) (NAt3pp)
   H+ [periplasm] + Sodium [cytoplasm] → H+ [cytoplasm] + Sodium [periplasm]
   Genes: KPN_00874 or KPN_02229

468. sodium transport via diffusion (extracellular to periplasm) (NAtex)
   Sodium [extracellular] ⇌ Sodium [periplasm]
   Genes: KPN_00282 or KPN_02636 or KPN_02430 or KPN_00956 or KPN_01445

469. ammonia transport via diffusion (extracellular to periplasm) (NH4tex)
   Ammonium [extracellular] ⇌ Ammonium [periplasm]
   Genes: KPN_00282 or KPN_02636 or KPN_02430 or KPN_00956 or KPN_01445 or KPN_SPONT

470. ammonia reversible transport (periplasm) (NH4tpp)
   Ammonium [periplasm] ⇌ Ammonium [cytoplasm]
   Genes: KPN_00414

471. nickel transport via diffusion (extracellular to periplasm) (NI2tex)
   nickel [extracellular] ⇌ nickel [periplasm]
   Genes: KPN_00282 or KPN_02636 or KPN_02430 or KPN_00956 or KPN_01445

472. nickel (+2) transport in via permease (no H+) (NI2tpp)
   nickel [periplasm] → nickel [cytoplasm]
   Genes: KPN_04313

473. Nickle (Ni+2) ABC transporter (periplasm) (NI2abcpp), EC 3.6.3.24
   ATP [cytoplasm] + H2O [cytoplasm] + nickel [cytoplasm] → ADP [cytoplasm] + H+ [cytoplasm] + nickel [periplasm] + Phosphate [cytoplasm]
   Genes: KPN_03835

474. nickel transport via ABC system (uptake, periplasm) (NI2uabcpp), EC 3.6.3.24
   ATP [cytoplasm] + H2O [cytoplasm] + nickel [periplasm] → ADP [cytoplasm] + H+ [cytoplasm] + nickel [cytoplasm] + Phosphate [cytoplasm]
   Genes: KPN_04654 or (KPN_03851 and KPN_03853 and KPN_03850 and KPN_03852 and KPN_03854)

475. nickle (Ni+2) transport out via proton antiport (periplasm) (NI2t3pp)
   H+ [periplasm] + nickel [cytoplasm] → H+ [cytoplasm] + nickel [periplasm]
   Genes: KPN_00756 or KPN_04222

476. NMN transport via diffusion (extracellular to periplasm) (NMNtex)
   NMN [extracellular] ⇌ NMN [periplasm]
   Genes: KPN_00282 or KPN_02636 or KPN_02430 or KPN_00956 or KPN_01445

477. NMN permease (periplasm) (NMNPtpp)
   NMN [periplasm] → NMN [cytoplasm]
   Genes: KPN_00755

478. NMN transport via NMN glycohydrolase (periplasm) (NMNt7pp), EC 3.2.2.14
   H2O [cytoplasm] + NMN [periplasm] → H+ [cytoplasm] + Nicotinamide [cytoplasm] + alpha-D-Ribose 5-phosphate [cytoplasm]

479. nitrate transport via diffusion (extracellular to periplasm) (NO3tex)
   Nitrate [periplasm] → Nitrate [extracellular]
   Genes: KPN_00282 or KPN_02636 or KPN_02430 or KPN_00956 or KPN_01445

480. nitric oxide transport via diffusion (extracellular to periplasm) (NOtex)
   Nitric oxide [extracellular] ⇌ Nitric oxide [periplasm]
   Genes: KPN_00282 or KPN_02636 or KPN_02430 or KPN_00956 or KPN_01445

481. NO transport (diffusion) (NOtpp)
   Nitric oxide [periplasm] ⇌ Nitric oxide [cytoplasm]
   Genes: KPN_SPONT

482. superoxide anion transport via diffusion (extracellular to periplasm) (O2Stex)
   Superoxide anion [extracellular] ⇌ Superoxide anion [periplasm]
   Genes: KPN_00282 or KPN_02636 or KPN_02430 or KPN_00956 or KPN_01445

483. oxygen transport via diffusion (extracellular to periplasm) (O2tex)
   O2 [extracellular] ⇌ O2 [periplasm]
   Genes: KPN_00282 or KPN_02636 or KPN_02430 or KPN_00956 or KPN_01445

484. o2 transport via diffusion (periplasm) (O2tpp)
   O2 [periplasm] ⇌ O2 [cytoplasm]
   Genes: KPN_SPONT

485. Octadecanoate transport via facilitated irreversible diffusion (extracellular to periplasm) (OCDCAtexi)
   octadecanoate (n-C18:0) [extracellular] → octadecanoate (n-C18:0) [periplasm]
   Genes: KPN_02726

486. fatty-acid-CoA ligase (octadecanoate transport via vectoral Co-A coupling) (FACOAL180t2pp)
   ATP [cytoplasm] + Coenzyme A [cytoplasm] + H+ [periplasm] + octadecanoate (n-C18:0) [periplasm] → AMP [cytoplasm] + H+ [cytoplasm] + Diphosphate [cytoplasm] + Stearoyl-CoA (n-C18:0CoA) [cytoplasm]
   Genes: KPN_02322

487. Octadecenoate (n-C18:1) transport via facilitated irreversible diffusion (extracellular to periplasm) (OCDCEAtexi)
   octadecenoate (n-C18:1) [extracellular] → octadecenoate (n-C18:1) [periplasm]
   Genes: KPN_02726

488. fatty-acid-CoA ligase (octadecenoate transport via vectoral Co-A coupling) (FACOAL181t2pp)
   ATP [cytoplasm] + Coenzyme A [cytoplasm] + H+ [periplasm] + octadecenoate (n-C18:1) [periplasm] → AMP [cytoplasm] + H+ [cytoplasm] + Octadecenoyl-CoA (n-C18:1CoA) [cytoplasm] + Diphosphate [cytoplasm]
   Genes: KPN_02322

489. Octanoate transport via diffusion (extracellular to periplasm) (OCTAtex)
   octanoate (n-C8:0) [extracellular] ⇌ octanoate (n-C8:0) [periplasm]
   Genes: KPN_00282 or KPN_02636 or KPN_02430 or KPN_00956 or KPN_01445

490. fatty-acid-CoA ligase (octanoate transport via vectoral Co-A coupling) (FACOAL80t2pp)
   ATP [cytoplasm] + Coenzyme A [cytoplasm] + H+ [periplasm] + octanoate (n-C8:0) [periplasm] → AMP [cytoplasm] + H+ [cytoplasm] + Octanoyl-CoA (n-C8:0CoA) [cytoplasm] + Diphosphate [cytoplasm]
   Genes: KPN_02322

491. Orotate transport via diffusion (extracellular to periplasm) (OROTtex)
   Orotate [extracellular] ⇌ Orotate [periplasm]
   Genes: KPN_00282 or KPN_02636 or KPN_02430 or KPN_00956 or KPN_01445

492. Orotate transport via proton symport (2 H) (periplasm) (OROTt2_2pp)
   2 H+ [periplasm] + Orotate [periplasm] → 2 H+ [cytoplasm] + Orotate [cytoplasm]
   Genes: KPN_03878

493. phosphatidate transport via ABC system (n-C12:0, periplasm) (PA120abcpp)
   ATP [cytoplasm] + H2O [cytoplasm] + 1,2-didodecanoyl-sn-glycerol 3-phosphate [cytoplasm] → ADP [cytoplasm] + H+ [cytoplasm] + 1,2-didodecanoyl-sn-glycerol 3-phosphate [periplasm] + Phosphate [cytoplasm]
   Genes: KPN_00941

494. phosphatidate transport via ABC system (n-C14:0, periplasm) (PA140abcpp)
   ATP [cytoplasm] + H2O [cytoplasm] + 1,2-ditetradecanoyl-sn-glycerol 3-phosphate [cytoplasm] → ADP [cytoplasm] + H+ [cytoplasm] + 1,2-ditetradecanoyl-sn-glycerol 3-phosphate [periplasm] + Phosphate [cytoplasm]
   Genes: KPN_00941

495. phosphatidate transport via ABC system (n-C14:1, periplasm) (PA141abcpp)
   ATP [cytoplasm] + H2O [cytoplasm] + 1,2-ditetradec-7-enoyl-sn-glycerol 3-phosphate [cytoplasm] → ADP [cytoplasm] + H+ [cytoplasm] + 1,2-ditetradec-7-enoyl-sn-glycerol 3-phosphate [periplasm] + Phosphate [cytoplasm]
   Genes: KPN_00941

496. phosphatidate transport via ABC system (n-C16:0, periplasm) (PA160abcpp)
   ATP [cytoplasm] + H2O [cytoplasm] + 1,2-dihexadecanoyl-sn-glycerol 3-phosphate [cytoplasm] → ADP [cytoplasm] + H+ [cytoplasm] + 1,2-dihexadecanoyl-sn-glycerol 3-phosphate [periplasm] + Phosphate [cytoplasm]
   Genes: KPN_00941

497. phosphatidate transport via ABC system (n-C16:1, periplasm) (PA161abcpp)
   ATP [cytoplasm] + H2O [cytoplasm] + 1,2-dihexadec-9-enoyl-sn-glycerol 3-phosphate [cytoplasm] → ADP [cytoplasm] + H+ [cytoplasm] + 1,2-dihexadec-9-enoyl-sn-glycerol 3-phosphate [periplasm] + Phosphate [cytoplasm]
   Genes: KPN_00941

498. phosphatidate transport via ABC system (n-C18:0, periplasm) (PA180abcpp)
   ATP [cytoplasm] + H2O [cytoplasm] + 1,2-dioctadecanoyl-sn-glycerol 3-phosphate [cytoplasm] → ADP [cytoplasm] + H+ [cytoplasm] + 1,2-dioctadecanoyl-sn-glycerol 3-phosphate [periplasm] + Phosphate [cytoplasm]
   Genes: KPN_00941

499. phosphatidate transport via ABC system (n-C18:1, periplasm) (PA181abcpp)
   ATP [cytoplasm] + H2O [cytoplasm] + 1,2-dioctadec-11-enoyl-sn-glycerol 3-phosphate [cytoplasm] → ADP [cytoplasm] + H+ [cytoplasm] + 1,2-dioctadec-11-enoyl-sn-glycerol 3-phosphate [periplasm] + Phosphate [cytoplasm]
   Genes: KPN_00941

500. phenethylacetaldehyde transport via diffusion (extracellular to periplasm) (PACALDtex)
   Phenylacetaldehyde [extracellular] ⇌ Phenylacetaldehyde [periplasm]
   Genes: KPN_00282 or KPN_02636 or KPN_02430 or KPN_00956 or KPN_01445

501. phenylacetaldehyde reversible transport via proton symport (periplasm) (PACALDt2rpp)
   H+ [periplasm] + Phenylacetaldehyde [periplasm] ⇌ H+ [cytoplasm] + Phenylacetaldehyde [cytoplasm]

502. phosphatidylethanolamine transport via ABC system (n-C12:0, periplasm) (PE120abcpp)
   ATP [cytoplasm] + H2O [cytoplasm] + phosphatidylethanolamine (didodecanoyl, n-C12:0) [cytoplasm] → ADP [cytoplasm] + H+ [cytoplasm] + phosphatidylethanolamine (didodecanoyl, n-C12:0) [periplasm] + Phosphate [cytoplasm]
   Genes: KPN_00941

503. phosphatidylethanolamine transport via ABC system (n-C14:0, periplasm) (PE140abcpp)
   ATP [cytoplasm] + H2O [cytoplasm] + phosphatidylethanolamine (ditetradecanoyl, n-C14:0) [cytoplasm] → ADP [cytoplasm] + H+ [cytoplasm] + phosphatidylethanolamine (ditetradecanoyl, n-C14:0) [periplasm] + Phosphate [cytoplasm]
   Genes: KPN_00941

504. phosphatidylethanolamine transport via ABC system (n-C14:1, periplasm) (PE141abcpp)
   ATP [cytoplasm] + H2O [cytoplasm] + phosphatidylethanolamine (ditetradec-7-enoyl, n-C14:1) [cytoplasm] → ADP [cytoplasm] + H+ [cytoplasm] + phosphatidylethanolamine (ditetradec-7-enoyl, n-C14:1) [periplasm] + Phosphate [cytoplasm]
   Genes: KPN_00941

505. phosphatidylethanolamine transport via ABC system (n-C16:0, periplasm) (PE160abcpp)
   ATP [cytoplasm] + H2O [cytoplasm] + phosphatidylethanolamine (dihexadecanoyl, n-C16:0) [cytoplasm] → ADP [cytoplasm] + H+ [cytoplasm] + phosphatidylethanolamine (dihexadecanoyl, n-C16:0) [periplasm] + Phosphate [cytoplasm]
   Genes: KPN_00941

506. phosphatidylethanolamine transport via ABC system (n-C16:1, periplasm) (PE161abcpp)
   ATP [cytoplasm] + H2O [cytoplasm] + phosphatidylethanolamine (dihexadec-9enoyl, n-C16:1) [cytoplasm] → ADP [cytoplasm] + H+ [cytoplasm] + phosphatidylethanolamine (dihexadec-9enoyl, n-C16:1) [periplasm] + Phosphate [cytoplasm]
   Genes: KPN_00941

507. phosphatidylethanolamine transport via ABC system (n-C18:0, periplasm) (PE180abcpp)
   ATP [cytoplasm] + H2O [cytoplasm] + phosphatidylethanolamine (dioctadecanoyl, n-C18:0) [cytoplasm] → ADP [cytoplasm] + H+ [cytoplasm] + phosphatidylethanolamine (dioctadecanoyl, n-C18:0) [periplasm] + Phosphate [cytoplasm]
   Genes: KPN_00941

508. phosphatidylethanolamine transport via ABC system (n-C18:1, periplasm) (PE181abcpp)
   ATP [cytoplasm] + H2O [cytoplasm] + phosphatidylethanolamine (dioctadec-11-enoyl, n-C18:1) [cytoplasm] → ADP [cytoplasm] + H+ [cytoplasm] + phosphatidylethanolamine (dioctadec-11-enoyl, n-C18:1) [periplasm] + Phosphate [cytoplasm]
   Genes: KPN_00941

509. phenethylamine transport via diffusion (extracellular to periplasm) (PEAMNtex)
   Phenethylamine [periplasm] → Phenethylamine [extracellular]
   Genes: KPN_00282 or KPN_02636 or KPN_02430 or KPN_00956 or KPN_01445

510. phosphatidylglycerol transport via ABC system (n-C12:0, periplasm) (PG120abcpp)
   ATP [cytoplasm] + H2O [cytoplasm] + Phosphatidylglycerol (didodecanoyl, n-C12:0) [cytoplasm] → ADP [cytoplasm] + H+ [cytoplasm] + Phosphatidylglycerol (didodecanoyl, n-C12:0) [periplasm] + Phosphate [cytoplasm]
   Genes: KPN_00941

511. phosphatidylglycerol transport via ABC system (n-C14:0, periplasm) (PG140abcpp)
   ATP [cytoplasm] + H2O [cytoplasm] + Phosphatidylglycerol (ditetradecanoyl, n-C14:0) [cytoplasm] → ADP [cytoplasm] + H+ [cytoplasm] + Phosphatidylglycerol (ditetradecanoyl, n-C14:0) [periplasm] + Phosphate [cytoplasm]
   Genes: KPN_00941

512. phosphatidylglycerol transport via ABC system (n-C14:1, periplasm) (PG141abcpp)
   ATP [cytoplasm] + H2O [cytoplasm] + Phosphatidylglycerol (ditetradec-7-enoyl, n-C14:1) [cytoplasm] → ADP [cytoplasm] + H+ [cytoplasm] + Phosphatidylglycerol (ditetradec-7-enoyl, n-C14:1) [periplasm] + Phosphate [cytoplasm]
   Genes: KPN_00941

513. phosphatidylglycerol transport via ABC system (n-C16:0, periplasm) (PG160abcpp)
   ATP [cytoplasm] + H2O [cytoplasm] + Phosphatidylglycerol (dihexadecanoyl, n-C16:0) [cytoplasm] → ADP [cytoplasm] + H+ [cytoplasm] + Phosphatidylglycerol (dihexadecanoyl, n-C16:0) [periplasm] + Phosphate [cytoplasm]
   Genes: KPN_00941

514. phosphatidylglycerol transport via ABC system (n-C16:1, periplasm) (PG161abcpp)
   ATP [cytoplasm] + H2O [cytoplasm] + Phosphatidylglycerol (dihexadec-9-enoyl, n-C16:1) [cytoplasm] → ADP [cytoplasm] + H+ [cytoplasm] + Phosphatidylglycerol (dihexadec-9-enoyl, n-C16:1) [periplasm] + Phosphate [cytoplasm]
   Genes: KPN_00941

515. phosphatidylglycerol transport via ABC system (n-C18:0, periplasm) (PG180abcpp)
   ATP [cytoplasm] + H2O [cytoplasm] + Phosphatidylglycerol (dioctadecanoyl, n-C18:0) [cytoplasm] → ADP [cytoplasm] + H+ [cytoplasm] + Phosphatidylglycerol (dioctadecanoyl, n-C18:0) [periplasm] + Phosphate [cytoplasm]
   Genes: KPN_00941

516. phosphatidylglycerol transport via ABC system (n-C18:1, periplasm) (PG181abcpp)
   ATP [cytoplasm] + H2O [cytoplasm] + Phosphatidylglycerol (dioctadec-11-enoyl, n-C18:1) [cytoplasm] → ADP [cytoplasm] + H+ [cytoplasm] + Phosphatidylglycerol (dioctadec-11-enoyl, n-C18:1) [periplasm] + Phosphate [cytoplasm]
   Genes: KPN_00941

517. phosphatidylglycerophosphate transport via ABC system (n-C12:0, periplasm) (PGP120abcpp)
   ATP [cytoplasm] + H2O [cytoplasm] + Phosphatidylglycerophosphate (didodecanoyl, n-C12:0) [cytoplasm] → ADP [cytoplasm] + H+ [cytoplasm] + Phosphatidylglycerophosphate (didodecanoyl, n-C12:0) [periplasm] + Phosphate [cytoplasm]
   Genes: KPN_00941

518. phosphatidylglycerophosphate transport via ABC system (n-C14:0, periplasm) (PGP140abcpp)
   ATP [cytoplasm] + H2O [cytoplasm] + Phosphatidylglycerophosphate (ditetradecanoyl, n-C14:0) [cytoplasm] → ADP [cytoplasm] + H+ [cytoplasm] + Phosphatidylglycerophosphate (ditetradecanoyl, n-C14:0) [periplasm] + Phosphate [cytoplasm]
   Genes: KPN_00941

519. phosphatidylglycerophosphate transport via ABC system (n-C14:1, periplasm) (PGP141abcpp)
   ATP [cytoplasm] + H2O [cytoplasm] + Phosphatidylglycerophosphate (ditetradec-7-enoyl, n-C14:1) [cytoplasm] → ADP [cytoplasm] + H+ [cytoplasm] + Phosphatidylglycerophosphate (ditetradec-7-enoyl, n-C14:1) [periplasm] + Phosphate [cytoplasm]
   Genes: KPN_00941

520. phosphatidylglycerophosphate transport via ABC system (n-C16:0, periplasm) (PGP160abcpp)
   ATP [cytoplasm] + H2O [cytoplasm] + Phosphatidylglycerophosphate (dihexadecanoyl, n-C16:0) [cytoplasm] → ADP [cytoplasm] + H+ [cytoplasm] + Phosphatidylglycerophosphate (dihexadecanoyl, n-C16:0) [periplasm] + Phosphate [cytoplasm]
   Genes: KPN_00941

521. phosphatidylglycerophosphate transport via ABC system (n-C16:1, periplasm) (PGP161abcpp)
   ATP [cytoplasm] + H2O [cytoplasm] + Phosphatidylglycerophosphate (dihexadec-9-enoyl, n-C16:1) [cytoplasm] → ADP [cytoplasm] + H+ [cytoplasm] + Phosphatidylglycerophosphate (dihexadec-9-enoyl, n-C16:1) [periplasm] + Phosphate [cytoplasm]
   Genes: KPN_00941

522. phosphatidylglycerophosphate transport via ABC system (n-C18:0, periplasm) (PGP180abcpp)
   ATP [cytoplasm] + H2O [cytoplasm] + Phosphatidylglycerophosphate (dioctadecanoyl, n-C18:0) [cytoplasm] → ADP [cytoplasm] + H+ [cytoplasm] + Phosphatidylglycerophosphate (dioctadecanoyl, n-C18:0) [periplasm] + Phosphate [cytoplasm]
   Genes: KPN_00941

523. phosphatidylglycerophosphate transport via ABC system (n-C18:1, periplasm) (PGP181abcpp)
   ATP [cytoplasm] + H2O [cytoplasm] + Phosphatidylglycerophosphate (dioctadec-11-enoyl, n-C18:1) [cytoplasm] → ADP [cytoplasm] + H+ [cytoplasm] + Phosphatidylglycerophosphate (dioctadec-11-enoyl, n-C18:1) [periplasm] + Phosphate [cytoplasm]
   Genes: KPN_00941

524. protoheme transport via ABC system (periplasm) (PHEMEabcpp), EC 3.6.3.41
   ATP [cytoplasm] + H2O [cytoplasm] + Protoheme [cytoplasm] → ADP [cytoplasm] + H+ [cytoplasm] + Protoheme [periplasm] + Phosphate [cytoplasm]
   Genes: KPN_02080 and KPN_02081 and KPN_02079

525. protoheme transport irreversible out via diffusion (periplasm to extracellular) (PHEMEtiex)
   Protoheme [periplasm] → Protoheme [extracellular]

526. L-phenylalanine transport via diffusion (extracellular to periplasm) (PHEtex)
   L-Phenylalanine [extracellular] ⇌ L-Phenylalanine [periplasm]
   Genes: KPN_00282 or KPN_02636 or KPN_02430 or KPN_00956 or KPN_01445

527. L-phenylalanine reversible transport via proton symport (periplasm) (PHEt2rpp)
   H+ [periplasm] + L-Phenylalanine [periplasm] ⇌ H+ [cytoplasm] + L-Phenylalanine [cytoplasm]
   Genes: KPN_00537 or KPN_00116

528. phosphate reversible transport via symport (periplasm) (PIt2rpp)
   H+ [periplasm] + Phosphate [periplasm] ⇌ H+ [cytoplasm] + Phosphate [cytoplasm]
   Genes: KPN_03858

529. phosphate transport via diffusion (extracellular to periplasm) (PItex)
   Phosphate [extracellular] ⇌ Phosphate [periplasm]
   Genes: KPN_00282 or KPN_02636 or KPN_02430 or KPN_00956 or KPN_01445

530. phosphate transport via ABC system (uptake, periplasm) (PIuabcpp), EC 3.6.3.27
   ATP [cytoplasm] + H2O [cytoplasm] + Phosphate [periplasm] → ADP [cytoplasm] + H+ [cytoplasm] + 2 Phosphate [cytoplasm]
   Genes: KPN_04131 and KPN_04130 and KPN_04133 and KPN_04132

531. Pantothenate transport via diffusion (extracellular to periplasm) (PNTOtex)
   (R)-Pantothenate [extracellular] ⇌ (R)-Pantothenate [periplasm]
   Genes: KPN_00282 or KPN_02636 or KPN_02430 or KPN_00956 or KPN_01445

532. Pantothenate sodium symporter (periplasm) (PNTOt4pp)
   Sodium [periplasm] + (R)-Pantothenate [periplasm] → Sodium [cytoplasm] + (R)-Pantothenate [cytoplasm]
   Genes: KPN_03667

533. propanal transport via diffusion (extracellular to periplasm) (PPALtex)
   Propanal [extracellular] ⇌ Propanal [periplasm]
   Genes: KPN_00282 or KPN_02636 or KPN_02430 or KPN_00956 or KPN_01445

534. propanal transport via channel (periplasm) (PPALtpp)
   Propanal [cytoplasm] ⇌ Propanal [periplasm]

535. propionate transport via diffusion (PPAtex)
   Propionate (n-C3:0) [extracellular] ⇌ Propionate (n-C3:0) [periplasm]
   Genes: KPN_00282 or KPN_02636 or KPN_02430 or KPN_00956 or KPN_01445

536. Na+/Propionate symporter (periplasm) (PPAt4pp)
   Sodium [periplasm] + Propionate (n-C3:0) [periplasm] → Sodium [cytoplasm] + Propionate (n-C3:0) [cytoplasm]
   Genes: KPN_01042

537. 3-phenylpropionate transport via diffusion (extracellular to periplasm) (PPPNtex)
   Phenylpropanoate [extracellular] ⇌ Phenylpropanoate [periplasm]
   Genes: KPN_00282 or KPN_02636 or KPN_02430 or KPN_00956 or KPN_01445

538. 3-phenylpropionate transport via proton symport, reversible (periplasm) (PPPNt2rpp)
   H+ [periplasm] + Phenylpropanoate [periplasm] ⇌ H+ [cytoplasm] + Phenylpropanoate [cytoplasm]
   Genes: KPN_02870

539. Phosphonate transport via diffusion (extracellular to periplasm) (PPTtex)
   Phosphonate [extracellular] ⇌ Phosphonate [periplasm]
   Genes: KPN_00282 or KPN_02636 or KPN_02430 or KPN_00956 or KPN_01445

540. L-Prolinylglycine transport via diffusion (extracellular to periplasm) (PROGLYtex)
   L-Prolinylglycine [extracellular] ⇌ L-Prolinylglycine [periplasm]
   Genes: KPN_00282 or KPN_02636 or KPN_02430 or KPN_00956 or KPN_01445

541. L-Prolinylglycine (Pro-Gly) transport via ABC system (periplasm) (PROGLYabcpp)
   ATP [cytoplasm] + H2O [cytoplasm] + L-Prolinylglycine [periplasm] → ADP [cytoplasm] + H+ [cytoplasm] + Phosphate [cytoplasm] + L-Prolinylglycine [cytoplasm]
   Genes: KPN_03896 and KPN_03895 and KPN_03899 and KPN_03898 and KPN_03897

542. L-proline transport via diffusion (extracellular to periplasm) (PROtex)
   L-Proline [extracellular] ⇌ L-Proline [periplasm]
   Genes: KPN_00282 or KPN_02636 or KPN_02430 or KPN_00956 or KPN_01445

543. L-proline transport via ABC system (periplasm) (PROabcpp)
   ATP [cytoplasm] + H2O [cytoplasm] + L-Proline [periplasm] → ADP [cytoplasm] + H+ [cytoplasm] + Phosphate [cytoplasm] + L-Proline [cytoplasm]
   Genes: KPN_03009 and KPN_03008 and KPN_03010

544. L-proline reversible transport via proton symport (periplasm) (PROt2rpp)
   H+ [periplasm] + L-Proline [periplasm] ⇌ H+ [cytoplasm] + L-Proline [cytoplasm]
   Genes: KPN_04503

545. Na+/Proline-L symporter (periplasm) (PROt4pp)
   Sodium [periplasm] + L-Proline [periplasm] → Sodium [cytoplasm] + L-Proline [cytoplasm]
   Genes: KPN_01042

546. psicoselysine transporter via diffusion (extracellular) (PSCLYStex)
   psicoselysine [extracellular] ⇌ psicoselysine [periplasm]
   Genes: KPN_00282 or KPN_02636 or KPN_02430 or KPN_00956 or KPN_01445